Phenylpropanoid biosynthesis in Desulfitobacterium hafniense (strain Y51)
Subsystem of Path2Models BMID000000140969, a genome-scale metabolic model of Desulfitobacterium hafniense (strain Y51). It holds 3 reactions and 1 gene.
The model assigns no subsystems; reactions are grouped by the KEGG pathway of their KEGG reaction, so a group may be only a fragment of its pathway. Arrows are two-way because the pipeline did not curate directions.

1. Donor:hydrogen-peroxide oxidoreductase (MNXR15520_i), EC 1.11.1.21, 1.11.1.7
   4-hydroxycinnamyl alcohol ⇌ p-hydroxyphenyl lignin  (intracellular)
   Genes: DSY1012
   KEGG R04007

2. Donor:hydrogen-peroxide oxidoreductase (MNXR15083_i), EC 1.11.1.21, 1.11.1.7
   coniferol ⇌ guaiacyl lignin  (intracellular)
   Genes: DSY1012
   KEGG R02596

3. Donor:hydrogen-peroxide oxidoreductase (MNXR35951_i), EC 1.11.1.21, 1.11.1.7
   sinapyl alcohol ⇌ syringal lignin  (intracellular)
   Genes: DSY1012
   KEGG R03919